EMBL GEMs Gardnerella vaginalis ATCC 14019: genome-scale metabolic model of Gardnerella vaginalis ATCC 14019
Built automatically with CarveMe from the RefSeq genome (Machado et al. 2018, PMID 30192979).

The model has 754 reactions, 597 metabolites and 318 genes. Metabolites by compartment: cytosol 425, extracellular space 100, periplasm 72.
The model file names no subsystems; reactions are grouped by the subsystem or pathway that their identifiers have in BiGG, VMH, KEGG or MetaCyc, so a group may be only a fragment of its pathway.

Subsystems (reactions, genes):
- Exchange and demand reactions: 100, 0
- Transport: 62, 49
- Nucleotide Salvage Pathway: 58, 28
- Alternate Carbon Metabolism: 53, 35
- Transport, Inner Membrane: 48, 24
- Cofactor and Prosthetic Group Biosynthesis: 42, 27
- Cell Envelope Biosynthesis: 35, 22
- Transport, extracellular: 28, 16
- Transport, Outer Membrane Porin: 25, 0
- Purine and Pyrimidine Biosynthesis: 25, 21
- Glycerophospholipid metabolism: 18, 1
- Glycolysis / Gluconeogenesis: 16, 18
- Tyrosine, Tryptophan, and Phenylalanine Metabolism: 15, 10
- Inorganic Ion Transport and Metabolism: 14, 11
- Methionine Metabolism: 10, 5
- Folate Metabolism: 10, 3
- Arginine and proline metabolism: 10, 7
- Threonine and Lysine Metabolism: 10, 6
- Reactions with no subsystem: 9, 5
- Pyruvate metabolism: 8, 8
- Pentose phosphate pathway: 8, 8
- Murein Recycling: 7, 6
- Cysteine Metabolism: 7, 4
- 4 hydroxyphenylacetate catabolism: 6, 2
- Sterol Biosynthesis: 6, 2
- Tyrosine metabolism: 4, 1
- Carbohydrates and related molecules: 4, 4
- Membrane Lipid Metabolism: 4, 2
- Alanine and Aspartate Metabolism: 4, 4
- Methylglyoxal Metabolism: 4, 3
- Sulfur metabolism: 4, 0
- Oxidative Phosphorylation: 4, 5
- Polyprenyl Metabolism: 4, 1
- Glycine and Serine Metabolism: 4, 3
- Valine, leucine, and isoleucine metabolism: 4, 1
- Lipopolysaccharide Biosynthesis / Recycling: 4, 0
- Nucleotide Metabolism: 3, 3
- Folate biosynthesis: 3, 0
- Valine, leucine and isoleucine degradation: 3, 1
- Nitrogen metabolism: 3, 1
- Murein Biosynthesis: 3, 4
- Amino Acid Metabolism: 3, 3
- Anaplerotic Reactions: 3, 3
- Aromatic Acid Breakdown: 2, 3
- Nucleotides: 2, 0
- 1 2 Propanediol Catabolism: 2, 1
- Tryptophan metabolism: 2, 1
- Aromatic Compound degradation: 2, 0
- Pyrimidine metabolism: 2, 1
- Phosphate and sulfur: 2, 0
- Purine metabolism: 2, 1
- Starch and sucrose metabolism: 2, 2
- Biomass and maintenance functions: 2, 2
- Amino acids and related molecules: 2, 0
- Glycogen and sucrose metabolism: 2, 0
- Benzoate degradation: 1, 1
- Aminosugars metabolism: 1, 1
- Lipids: 1, 0
- Coenzymes and prosthetic groups: 1, 1
- Purine metabolism (De novo): 1, 2
- IMP Biosynthesis: 1, 0
- Stickland Reaction: 1, 0
- Glycerolipid metabolism: 1, 1
- Lysine biosynthesis: 1, 0
- Phenylacetyl-CoA pathway: 1, 0
- Fatty acid activation: 1, 2
- Membrane bioenergetics: 1, 1
- Glycolysis: 1, 0
- Galactose metabolism: 1, 1
- Butanoate metabolism: 1, 1
- Transport, Outer Membrane: 1, 0
- Glycine, serine, alanine, and threonine metabolism: 1, 1
- ATP-driven transport: 1, 1
- Citric Acid Cycle: 1, 2
- Photosynthesis: 1, 1
- Inositol phosphate metabolism: 1, 1
- NAD Metabolism: 1, 1
- Nicotinate and nicotinamide metabolism: 1, 1
- Other: 1, 0
- Nitrite metabolism: 1, 1
- TCA cycle: 1, 1
- Phenylalanine metabolism: 1, 0
- Respiration: 1, 1
- CoA Biosynthesis: 1, 0
- Nucleotides and nucleic acids: 1, 1
- Histidine metabolism: 1, 1
- Starch metabolism: 1, 1
- Oxidoreduction of electron transfer metabolites: 1, 0
- Lipopolysaccharide biosynthesis: 1, 1
- Cofactor and Prosthetic Group Metabolism: 1, 0

Biomass reaction Biomass reaction: 0.000215957 10-Formyltetrahydrofolate + 0.497466 L-Alanine + 0.000215957 S-Adenosyl-L-methionine + 0.286451 L-Arginine + 0.233442 L-Asparagine + 0.233442 L-Aspartate + 52.4155 ATP + 0.00504062 Calcium + 0.00504062 Chloride + 0.000557809 Coenzyme A + 9.68419e-05 Co2+ + 0.129292 CTP + 0.000686609 Cu2+ + 0.0886878 L-Cysteine + 0.0253397 DATP + 0.0261638 DCTP + 0.0261638 DGTP + 0.0253397 DTTP + 0.000215957 Flavin adenine dinucleotide oxidized + 0.00650293 Fe2+ + 0.00756142 Fe3+ + 0.254849 L-Glutamine + 0.254849 L-Glutamate + 0.59329 Glycine + 0.208303 GTP + 47.0666 H2O + 0.0917461 L-Histidine + 0.281354 L-Isoleucine + 0.189029 Potassium + 0.436303 L-Leucine + 0.332324 L-Lysine + 0.148832 L-Methionine + 0.00840103 Magnesium + 0.000215957 5,10-Methylenetetrahydrofolate + 0.000669178 Mn2+ + 9.68419e-05 Menaquinol 8 + 0.00177318 Nicotinamide adenine dinucleotide + 0.000432883 Nicotinamide adenine dinucleotide phosphate + 0.179414 L-Phenylalanine + 0.214074 L-Proline + 0.000215957 Pyridoxal 5'-phosphate + 0.000215957 Riboflavin + 0.208977 L-Serine + 0.004201 Sulfate + 0.000215957 5,6,7,8-Tetrahydrofolate + 0.000215957 Thiamine diphosphate + 0.245675 L-Threonine + 0.0550478 L-Tryptophan + 0.133541 L-Tyrosine + 0.0968419 Undecaprenyl-diphospho-N-acetylmuramoyl-(N-acetylglucosamine)-L-ala-D-glu-meso-2,6-diaminopimeloyl-D-ala-D-ala + 0.139553 UTP + 0.409798 L-Valine + 0.000330231 Zinc => 52.2462 ADP + 52.2462 H+ + 52.242 Phosphate + 0.749462 Diphosphate